C_acetobutylicum (DriesClose/Validation-PaRMMoSaHN): ethanol degradation IV
Organism: an organism or community that the file does not name
30 reactions and 2 genes.

reaction | equation | compartment | EC | gene rule | PMID
rxn00006_c0: hydrogen-peroxide:hydrogen-peroxide oxidoreductase | 2 H2O2 -> 2 H2O + O2 | cytosol | 1.11.1.6, 1.11.1.21 | BCPNCO_14335 | -
rxn00196_c0: 2,5-dioxopentanoate:NADP+ 5-oxidoreductase | H2O + NADP + 2,5-Dioxopentanoate <-> 2 H+ + 2-Oxoglutarate + NADPH | cytosol | 1.2.1.26 | BCPNCO_18690 | -
rxn00427_c0: methanol:hydrogen-peroxide oxidoreductase | H2O2 + Methanol -> 2 H2O + Formaldehyde | cytosol | 1.11.1.6, 1.11.1.21 | BCPNCO_14335 | -
rxn00506_c0: Acetaldehyde:NAD+ oxidoreductase | H2O + NAD + Acetaldehyde -> 2 H+ + NADH + Acetate | cytosol | 1.2.1.3, 1.1.1.70 | BCPNCO_18690 | -
rxn00175_c0: Acetate:CoA ligase (AMP-forming) | ATP + CoA + Acetate -> PPi + H+ + AMP + Acetyl-CoA | cytosol | 6.2.1.1 | - | -
rxn00226_c0: ATP:acetate adenylyltransferase | ATP + Acetate -> PPi + Acetyl adenylate | cytosol | 6.2.1.1 | - | -
rxn00176_c0: acetyl adenylate:CoA acetyltransferase | CoA + Acetyl adenylate -> H+ + AMP + Acetyl-CoA | cytosol | 6.2.1.1 | - | -
rxn00653_c0: 3-aminopropanal:NAD+ oxidoreductase | 2 H+ + NADH + beta-Alanine <-> H2O + NAD + 3-Aminopropanal | cytosol | 1.2.1.3, 1.1.1.70 | BCPNCO_18690 | -
rxn01286_c0: D-Glyceraldehyde:NAD+ oxidoreductase | H2O + NAD + D-Glyceraldehyde -> 2 H+ + NADH + Glycerate | cytosol | 1.2.1.3, 1.1.1.70 | BCPNCO_18690 | -
rxn01459_c0: 4-Aminobutyraldehyde:NAD+ oxidoreductase | H2O + NADP + 4-Aminobutanal -> 2 H+ + NADPH + GABA | cytosol | 1.2.1.3, 1.1.1.70 | BCPNCO_18690 | -
rxn01851_c0: 4-aminobutanal:NAD+ 1-oxidoreductase | H2O + NAD + 4-Aminobutanal -> 2 H+ + NADH + GABA | cytosol | 1.2.1.3, 1.1.1.70 | BCPNCO_18690 | -
rxn01932_c0: Hydorogen-peroxide:hydrogen-peroxide oxidoreductase | 3 O2 + 2 3-Hydroxyanthranilate -> 3 H2O2 + Cinnavalininate | cytosol | 1.11.1.6 | BCPNCO_14335 | -
rxn01937_c0: Indole-3-acetaldehyde:NAD+ oxidoreductase | H2O + NAD + Indoleacetaldehyde <-> 2 H+ + NADH + Indoleacetate | cytosol | 1.2.1.3, 1.1.1.70 | BCPNCO_18690 | -
rxn02106_c0: 2-Propyn-1-al:NAD+ oxidoreductase | H2O + NAD + 2-Propyn-1-al <-> 2 H+ + NADH + Propynoate | cytosol | 1.2.1.3, 1.1.1.70 | BCPNCO_18690 | -
rxn02122_c0: D-Glucuronolactone:NAD+ oxidoreductase | 2 H2O + NAD + Glucurone -> 3 H+ + NADH + D-Glucarate | cytosol | 1.2.1.3, 1.1.1.70 | BCPNCO_18690 | -
rxn02350_c0: 4-Trimethylammoniobutanal:NAD+ 1-oxidoreductase | H2O + NAD + 4-Trimethylammoniobutanal <-> 2 H+ + NADH + gamma-butyrobetaine | cytosol | 1.2.1.47 | BCPNCO_18690 | -
rxn02364_c0: 3,4-Dihydroxyphenylacetaldehyde:NAD+ oxidoreductase | H2O + NAD + Protocatechuatealdehyde <-> 2 H+ + NADH + Homoprotocatechuate | cytosol | 1.2.1.29 | BCPNCO_18690 | -
rxn02729_c0: (S)-Methylmalonate semialdehyde:NAD+ oxidoreductase | H2O + NAD + 3-Oxo-2-methylpropanoate <-> 2 H+ + NADH + Methylmalonate | cytosol | 1.2.1.3, 1.1.1.70 | BCPNCO_18690 | -
rxn02853_c0: Imidazole acetaldehyde:NAD+ oxidoreductase | H2O + NAD + Imidazole acetaldehyde <-> 2 H+ + NADH + 4-Imidazoleacetate | cytosol | 1.2.1.3, 1.1.1.70 | BCPNCO_18690 | -
rxn03106_c0: 3alpha,7alpha-Dihydroxy-5beta-cholestan-26-al:NAD+ oxidoreductase | H2O + NAD + 3alpha,7alpha-Dihydroxy-5beta-cholestan-26-al <-> 2 H+ + NADH + 3alpha,7alpha-Dihydroxy-5beta-cholestanate | cytosol | 1.2.1.3, 1.1.1.70 | BCPNCO_18690 | -
rxn03335_c0: 3,4-Dihydroxymandelaldehyde:NAD+ oxidoreductase | H2O + NAD + 3,4-Dihydroxymandelaldehyde <-> 2 H+ + NADH + Dihydroxymandelic acid | cytosol | 1.2.1.3, 1.1.1.70 | BCPNCO_18690 | -
rxn03343_c0: 3-Methoxy-4-hydroxyphenylglycolaldehyde:NAD+ oxidoreductase | H2O + NAD + 3-Methoxy-4-hydroxyphenylglycolaldehyde <-> 2 H+ + NADH + Vanillylmandelic acid | cytosol | 1.2.1.3, 1.1.1.70 | BCPNCO_18690 | -
rxn03354_c0: 5-Hydroxyindoleacetaldehyde:NAD+ oxidoreductase | H2O + NAD + 5-Hydroxyindoleacetaldehyde <-> 2 H+ + NADH + 5-Hydroxyindoleacetate | cytosol | 1.2.1.3, 1.1.1.70 | BCPNCO_18690 | -
rxn03423_c0: N4-Acetylaminobutanal:NAD+ oxidoreductase | H2O + NAD + N4-Acetylaminobutanal <-> 2 H+ + NADH + 4-Acetamidobutanoate | cytosol | 1.2.1.3, 1.1.1.70 | BCPNCO_18690 | -
rxn03598_c0: Chloroacetaldehyde:NAD+ oxidoreductase | H2O + NAD + 2-Chloroethanal <-> 2 H+ + NADH + Chloroacetic acid | cytosol | 1.2.1.3, 1.1.1.70 | BCPNCO_18690 | -
rxn04234_c0: Aldehyde:NAD+ oxidoreductase | H2O + NAD + Perillaldehyde <-> 2 H+ + NADH + Perillic acid | cytosol | 1.2.1.3, 1.1.1.70 | BCPNCO_18690 | -
rxn09975_c0: 1-octanal dehydrogenase (NAD+) | H2O + NAD + octanal <-> 2 H+ + NADH + octanoate | cytosol | 1.2.1.3, 1.1.1.70 | BCPNCO_18690 | -
rxn19124_c0: fatty aldehyde dehydrogenase | H2O + NAD + 1-Octanal <-> 2 H+ + NADH + octanoate | cytosol | 1.2.1.3, 1.1.1.70 | BCPNCO_18690 | -
rxn11962_c0: Hydorogen-peroxide:hydrogen-peroxide oxidoreductase | 4 O2 + 2 3-Hydroxyanthranilate -> 2 H+ + 2 H2O2 + Cinnavalininate + 2 O2- | cytosol | 1.11.1.6, 1.11.1.21 | BCPNCO_14335 | -
rxn33160_c0: 3-Butyn-1-al:NAD+ oxidoreductase | H2O + NAD + 3-Butyn-1-al <-> 2 H+ + NADH + 3-Butynoate | cytosol | 1.2.1.3, 1.1.1.70 | BCPNCO_18690 | -

Genes: BCPNCO_14335, BCPNCO_18690